One subsystem of KBase model GCF_000819565.1, a genome-scale metabolic model of Celeribacter indicus: 4 reactions and 7 genes.
The model file names no subsystems; reactions are grouped by the subsystem or pathway that their identifiers have in BiGG, VMH, KEGG or MetaCyc, so a group may be only a fragment of its pathway.

1. AMP,sulfite:thioredoxin-disulfide oxidoreductase(adenosine-5'-phosphosulfate-forming), EC 1.8.4.10
   APS + trdrd => AMP + H+ + Sulfite + trdox  (cytosol)
   Genes: P73_RS15120

2. hydrogen-sulfide:NADP+ oxidoreductase, EC 1.8.1.2, 1.8.2.2
   3 H2O + 3 NADP + H2S <=> 3 NADPH + 3 H+ + Sulfite  (cytosol)
   Genes: P73_RS15115 and P73_RS22855

3. adenosine 3',5'-bisphosphate,sulfite:oxidized-thioredoxin oxidoreductase (3'-phosphoadenosine-5'-phosphosulfate -forming), EC 1.8.4.8
   3-phosphoadenylylsulfate + trdrd => Adenosine 3-5-bisphosphate + H+ + Sulfite + trdox  (cytosol)
   Genes: P73_RS15120

4. FMNH2-dependent monooxygenase (methanesulfonate), EC 1.14.14.34
   O2 + FMNH2 + methanesulfonate => H2O + FMN + Formaldehyde + H+ + Sulfite  (cytosol)
   Genes: P73_RS10505 and P73_RS07280 and P73_RS20375 and P73_RS07275

Subsystem: Sulfur metabolism